lane821s003038_bin.1.o (franciscozorrilla/soil_auxo): Amino Acid Metabolism
Organism: an organism or community that the file does not name
11 reactions and 1 gene.
The model file names no subsystems; reactions are grouped by the subsystem or pathway that their identifiers have in BiGG, VMH, KEGG or MetaCyc, so a group may be only a fragment of its pathway.

reaction | equation | compartment | EC | gene rule | PMID
Acetolactate synthase | (S)-2-Acetolactate + Thiamine diphosphate ⇌ Hydroxy ethyl Thiamin diphosphate + Pyruvate | cytosol | 2.2.1.6 | - | -
Aminopeptidase | Gly asn L + H2O ⇌ L-Asparagine + Glycine | cytosol | - | - | -
Aminopeptidase | Gly asp L + H2O ⇌ L-Aspartate + Glycine | cytosol | - | - | -
Aminopeptidase | Ala L asp L + H2O ⇌ L-Alanine + L-Aspartate | cytosol | - | - | -
L-alanine dehydrogenase | L-Alanine + H2O + Nicotinamide adenine dinucleotide → H+ + Nicotinamide adenine dinucleotide - reduced + Ammonium + Pyruvate | cytosol | 1.4.1.1 | k141_199_flag_0_multi_1701_0134_len_80541_20 | -
Aminopeptidase | H2O + H+ + Met L ala L C8H16N2O3S ⇌ L-Alanine + L-Methionine | cytosol | - | - | -
Aminopeptidase | Ala L glu L + H2O ⇌ L-Alanine + L-Glutamate | cytosol | - | - | -
Aminopeptidase | Gly glu L + H2O ⇌ L-Glutamate + Glycine | cytosol | - | - | -
Aminopeptidase | Gly pro L C7H12N2O3 + H2O → Glycine + H+ + L-Proline | cytosol | - | - | -
3',5'-bisphosphate nucleotidase | H2O + Adenosine 3',5'-bisphosphate → AMP + Phosphate | cytosol | - | - | -
Phospho-threonine phosphatase | H2O + L-Threonine O-3-phosphate ⇌ Phosphate + L-Threonine | cytosol | - | - | -